A KEGG organism pathway
Organism: Wigglesworthia glossinidia endosymbiont of Glossina brevipalpis (Prokaryotes > Bacteria > Enterobacteria > Wigglesworthia)
Genes are placed on KEGG's reference pathway by orthology. The organism may not use every step.

[Interactions and regulation (reference wiring, genes placed by orthology)]
- The complex of fliN [fliN] + fliM [fliM] + fliG [fliG] acts indirectly on the complex of motA [motA] + motB [motB].

[Genes]
- fliG: Cellular processes [K02410]
- fliM: Cellular processes [K02416]
- fliN: Cellular processes [K02417]
- motA: Cellular processes [K02556]
- motB: Cellular processes [K02557]

The pathway described above: Bacterial chemotaxis - Wigglesworthia glossinidia endosymbiont of Glossina brevipalpis
KEGG pathway wbr02030
Class: Cellular Processes > Cell motility
